iECO26_1355 (pascalaldo/bigg_models_data): Glycolysis/Gluconeogenesis
Organism: an organism or community that the file does not name
22 reactions and 31 genes.

- D-Glycerate 2-phosphate ⇌ Phosphoenolpyruvate + H2O in the cytosol. enolase (EC 4.2.1.11), encoded by ECO26_3849.
- Phosphoenolpyruvate + ADP + H+ → Pyruvate + ATP in the cytosol. pyruvate kinase (EC 2.7.1.40), encoded by ECO26_2692 or ECO26_2404.
- NAD+ + Pyruvate + CoA → Acetyl-CoA + CO2 + NADH in the cytosol. pyruvate dehydrogenase (EC 1.2.1, 1.2.1.51, 1.2.4.1), encoded by ECO26_0116 and ECO26_0117 and ECO26_0118.
- H2O + Pyruvate + ATP → Phosphoenolpyruvate + AMP + 2 H+ + Phosphate in the cytosol. phosphoenolpyruvate synthase (EC 2.7.9.2), encoded by ECO26_2431.
- D-Glucose 1-phosphate + H2O → Phosphate + D-Glucose in the periplasm. Glucose-1-phosphatase (EC 3.1.3.10), encoded by ECO26_1557.
- D-Glycerate 2-phosphate ⇌ 3-Phospho-D-glycerate in the cytosol. phosphoglycerate mutase (EC 5.4.2.1, 5.4.2.11, 5.4.2.12), encoded by ECO26_4985 or ECO26_5601 or ECO26_0809.
- ATP + 3-Phospho-D-glycerate ⇌ 3-Phospho-D-glyceroyl phosphate + ADP in the cytosol. phosphoglycerate kinase (EC 2.7.2.3), encoded by ECO26_4013.
- NAD+ + Glyceraldehyde 3-phosphate + Phosphate ⇌ 3-Phospho-D-glyceroyl phosphate + NADH + H+ in the cytosol. glyceraldehyde-3-phosphate dehydrogenase (EC 1.2.1.12, 1.2.1.59), encoded by ECO26_2546.
- D-Fructose 6-phosphate ⇌ Glyceraldehyde 3-phosphate + Dihydroxyacetone in the cytosol. fructose 6-phosphate aldolase (EC 4.1.2), encoded by ECO26_0952 or ECO26_5063.
- D-Fructose 1,6-bisphosphate ⇌ Dihydroxyacetone phosphate + Glyceraldehyde 3-phosphate in the cytosol. fructose-bisphosphate aldolase (EC 4.1.2.13), encoded by ECO26_3006 or ECO26_4012.
- Dihydroxyacetone phosphate ⇌ Glyceraldehyde 3-phosphate in the cytosol. triose-phosphate isomerase (EC 5.3.1.1), encoded by ECO26_4666.
- H2O + D-Fructose 1,6-bisphosphate → D-Fructose 6-phosphate + Phosphate in the cytosol. fructose-bisphosphatase (EC 3.1.3.11), encoded by ECO26_4660 or ECO26_5399 or ECO26_4022.
- ATP + D-Fructose 6-phosphate → ADP + H+ + D-Fructose 1,6-bisphosphate in the cytosol. phosphofructokinase (EC 2.7.1.11), encoded by ECO26_4669 or ECO26_2496.
- D-Glucose 6-phosphate ⇌ D-Fructose 6-phosphate in the cytosol. glucose-6-phosphate isomerase (EC 5.3.1.9), encoded by ECO26_5140.
- H2O + D-Glucose 6-phosphate → D-Glucose + Phosphate in the cytosol. glucose-6-phosphate phosphatase (EC 3.1.3.58, 3.1.3.9), encoded by ECO26_0949.
- D-Glucose + ATP → ADP + H+ + D-Glucose 6-phosphate in the cytosol. hexokinase (D-glucose:ATP) (EC 2.7.1.1, 2.7.1.2), encoded by ECO26_3448.
- Glycogen → branching glycogen in the cytosol. 1,4-alpha-glucan branching enzyme (glycogen -> bglycogen) (EC 2.4.1.18), encoded by ECO26_4522.
- Phosphate + branching glycogen → D-Glucose 1-phosphate in the cytosol. glycogen phosphorylase (EC 2.4.1.1), encoded by ECO26_4505.
- D-Glucose 1-phosphate + ATP + H+ → Diphosphate + ADPglucose in the cytosol. glucose-1-phosphate adenylyltransferase (EC 2.7.7.27), encoded by ECO26_4520.
- ADPglucose → ADP + Glycogen + H+ in the cytosol. glycogen synthase (ADPGlc) (EC 2.4.1.21), encoded by ECO26_4519.
- Phosphate + Glycogen → D-Glucose 1-phosphate in the cytosol. glycogen phosphorylase, encoded by ECO26_4505.
- branching glycogen → Glycogen in the cytosol. glycogen debranching enzyme (bglycogen -> glycogen) (EC 2.4.1.18), encoded by ECO26_4521.

Genes: ECO26_3849, ECO26_0952, ECO26_5063, ECO26_3006, ECO26_4012, ECO26_4660, ECO26_5399, ECO26_4022, ECO26_1557, ECO26_0949, ECO26_2546, ECO26_4522, ECO26_4505, ECO26_4519, ECO26_4521, ECO26_4520, ECO26_3448, ECO26_0116, ECO26_0117, ECO26_0118, ECO26_4669, ECO26_2496, ECO26_5140, ECO26_4013, ECO26_4985, ECO26_5601, ECO26_0809, ECO26_2431, ECO26_2692, ECO26_2404, ECO26_4666